HS (PaulineGHG/aucomana): methylphosphonate degradation I
Organism: an organism or community that the file does not name
3 reactions and 8 genes.

1. phosphonate C-P lyase system protein PhnL
   methylphosphonate + ATP -> α-D-ribose-1-methylphosphonate-5-triphosphate + adenine  (cytosol)
   Genes: (CP000802_1_4336) or (CP000802_1_4341)

2. RXN0-6734
   S-adenosyl-L-methionine + α-D-ribose-1-methylphosphonate 5-phosphate + a reduced unknown two electron carrier -> 5-phospho-α-D-ribose 1,2-cyclic phosphate + methane + 5'-deoxyadenosine + H+ + L-methionine + an oxidized unknown electron carrier  (cytosol)
   Genes: (CP000802_1_4335) or (CP000802_1_4338) or (CP000802_1_4336) or (CP000802_1_4337) or (CP000802_1_4341) or (CP000802_1_4339) or (CP000802_1_4340)

3. phosphoribosyl 1,2-cyclic phosphodiesterase
   5-phospho-α-D-ribose 1,2-cyclic phosphate + H2O -> H+ + α-D-ribose 1,5-bisphosphate  (cytosol)
   Genes: CP000802_1_4332

Genes: CP000802_1_4332, CP000802_1_4336, CP000802_1_4341, CP000802_1_4335, CP000802_1_4338, CP000802_1_4337, CP000802_1_4339, CP000802_1_4340